A KEGG organism pathway
Organism: Corynebacterium phocae (Prokaryotes > Bacteria > Actinomycetota > Corynebacterium)
Genes are placed on KEGG's reference pathway by orthology. The organism may not use every step.

## Reaction sequence 1
1. L-Glutamyl-tRNA(Glu) => (S)-4-Amino-5-oxopentanoate. L-Glutamyl-tRNA(Glu) + NADPH + H+ <=> (S)-4-Amino-5-oxopentanoate + tRNA(Glu) + NADP+ (R04109, EC 1.2.1.70). Catalysed by glutamyl-tRNA reductase: CPHO_01645.
2. (S)-4-Amino-5-oxopentanoate => 5-Aminolevulinate. 5-Aminolevulinate <=> (S)-4-Amino-5-oxopentanoate (R02272, EC 5.4.3.8). Catalysed by glutamate-1-semialdehyde 2,1-aminomutase: CPHO_01700.
3. 5-Aminolevulinate => Porphobilinogen. 2 5-Aminolevulinate <=> Porphobilinogen + 2 H2O (R00036, EC 4.2.1.24). Catalysed by porphobilinogen synthase: CPHO_01660.
4. Porphobilinogen => Hydroxymethylbilane. 4 Porphobilinogen + H2O <=> Hydroxymethylbilane + 4 Ammonia (R00084, EC 2.5.1.61). Catalysed by hydroxymethylbilane synthase: CPHO_01650.
5. Hydroxymethylbilane => Uroporphyrinogen III. Hydroxymethylbilane <=> Uroporphyrinogen III + H2O (R03165, EC 4.2.1.75). Catalysed by uroporphyrinogen III methyltransferase / synthase: CPHO_01655.
6. Uroporphyrinogen III => Coproporphyrinogen III. Uroporphyrinogen III <=> Coproporphyrinogen III + 4 CO2 (R03197, EC 4.1.1.37). Catalysed by uroporphyrinogen decarboxylase: CPHO_01675.
7. Coproporphyrinogen III => Coproporphyrin III. Coproporphyrinogen III + 3 Oxygen <=> Coproporphyrin III + 3 Hydrogen peroxide (R04178, EC 1.3.3.15). Catalysed by protoporphyrinogen/coproporphyrinogen III oxidase: CPHO_01680.
8. Coproporphyrin III => Fe-coproporphyrin III. Fe-coproporphyrin III + 2 H+ <=> Coproporphyrin III + Fe2+ (R11329, EC 4.99.1.9). Catalysed by protoporphyrin/coproporphyrin ferrochelatase: CPHO_05965.
9. Fe-coproporphyrin III => Heme. Fe-coproporphyrin III + 2 Hydrogen peroxide <=> Heme + 2 CO2 + 4 H2O (R11522, EC 1.3.98.5). Catalysed by hydrogen peroxide-dependent heme synthase: CPHO_05320.

## Reaction sequence 2 (genes listed for only part of it)
1. GTP => Formamidopyrimidine nucleoside triphosphate. GTP + H2O <=> Formamidopyrimidine nucleoside triphosphate (R00428, EC 3.5.4.16). Catalysed by GTP cyclohydrolase IA: CPHO_10715.
2. Formamidopyrimidine nucleoside triphosphate => 2,5-Diaminopyrimidine nucleoside triphosphate. Formamidopyrimidine nucleoside triphosphate + H2O <=> 2,5-Diaminopyrimidine nucleoside triphosphate + Formate (R05046, EC 3.5.4.16). Catalysed by GTP cyclohydrolase IA: CPHO_10715.
3. 2,5-Diaminopyrimidine nucleoside triphosphate <=> 2,5-Diamino-6-(5'-triphosphoryl-3',4'-trihydroxy-2'-oxopentyl)-amino-4-oxopyrimidine (R05048, EC 3.5.4.16). Catalysed by GTP cyclohydrolase IA: CPHO_10715.
4. 2,5-Diamino-6-(5'-triphosphoryl-3',4'-trihydroxy-2'-oxopentyl)-amino-4-oxopyrimidine => 7,8-Dihydroneopterin 3'-triphosphate. 7,8-Dihydroneopterin 3'-triphosphate + H2O <=> 2,5-Diamino-6-(5'-triphosphoryl-3',4'-trihydroxy-2'-oxopentyl)-amino-4-oxopyrimidine (R04639, EC 3.5.4.16). Catalysed by GTP cyclohydrolase IA: CPHO_10715.
5. 7,8-Dihydroneopterin 3'-triphosphate => Dihydroneopterin phosphate. Reaction R04638. No gene is listed for this step.
6. Dihydroneopterin phosphate => 7,8-Dihydroneopterin. Reaction R04621. No gene is listed for this step.
* Alternative to steps 5-6: 7,8-Dihydroneopterin 3'-triphosphate => 7,8-Dihydroneopterin. 7,8-Dihydroneopterin 3'-triphosphate + 3 H2O <=> 7,8-Dihydroneopterin + 3 Orthophosphate (R04620, EC 3.1.3.1). Catalysed by alkaline phosphatase D: CPHO_09335.
7. 7,8-Dihydroneopterin => 6-(Hydroxymethyl)-7,8-dihydropterin. 7,8-Dihydroneopterin <=> Glycolaldehyde + 6-(Hydroxymethyl)-7,8-dihydropterin (R03504, EC 4.1.2.25). Catalysed by 7,8-dihydroneopterin aldolase/epimerase/oxygenase: CPHO_10705.
8. 6-(Hydroxymethyl)-7,8-dihydropterin => 6-Hydroxymethyl-7,8-dihydropterin diphosphate. ATP + 6-(Hydroxymethyl)-7,8-dihydropterin <=> AMP + 6-Hydroxymethyl-7,8-dihydropterin diphosphate (R03503, EC 2.7.6.3). Catalysed by 2-amino-4-hydroxy-6-hydroxymethyldihydropteridine diphosphokinase: CPHO_10700.
9. From the product of step 7: 6-(Hydroxymethyl)-7,8-dihydropterin => Dihydropteroate. 6-(Hydroxymethyl)-7,8-dihydropterin + 4-Aminobenzoate <=> Dihydropteroate + H2O (R03066, EC 2.5.1.15). Catalysed by dihydropteroate synthase: CPHO_07860, CPHO_10710.
10. From the product of step 8: 6-Hydroxymethyl-7,8-dihydropterin diphosphate => Dihydropteroate. 6-Hydroxymethyl-7,8-dihydropterin diphosphate + 4-Aminobenzoate <=> Diphosphate + Dihydropteroate (R03067, EC 2.5.1.15). Catalysed by dihydropteroate synthase: CPHO_07860, CPHO_10710.
11. Dihydropteroate => Dihydrofolate. ATP + Dihydropteroate + L-Glutamate <=> ADP + Orthophosphate + Dihydrofolate (R02237, EC 6.3.2.12, 6.3.2.17). Catalysed by dihydrofolate synthase / folylpolyglutamate synthase: CPHO_03210.
12. Dihydrofolate <=> Tetrahydrofolate. Tetrahydrofolate + NAD+ <=> Dihydrofolate + NADH + H+ (R00936, EC 1.5.1.3). Catalysed by dihydrofolate reductase: CPHO_09100. Alternatively: Tetrahydrofolate + NADP+ <=> Dihydrofolate + NADPH + H+ (R00939, EC 1.5.1.3). Catalysed by dihydrofolate reductase: CPHO_09100.

## Reaction sequence 3
1. Pantothenate => D-4'-Phosphopantothenate. ATP + Pantothenate <=> ADP + D-4'-Phosphopantothenate (R03018, EC 2.7.1.33). Catalysed by type I pantothenate kinase: CPHO_08115.
2. D-4'-Phosphopantothenate => (R)-4'-Phosphopantothenoyl-L-cysteine. CTP + D-4'-Phosphopantothenate + L-Cysteine <=> CMP + Diphosphate + (R)-4'-Phosphopantothenoyl-L-cysteine (R04231, EC 6.3.2.5). Catalysed by phosphopantothenoylcysteine decarboxylase / phosphopantothenate---cysteine ligase: CPHO_05725.
3. (R)-4'-Phosphopantothenoyl-L-cysteine => Pantetheine 4'-phosphate. (R)-4'-Phosphopantothenoyl-L-cysteine <=> Pantetheine 4'-phosphate + CO2 (R03269, EC 4.1.1.36). Catalysed by phosphopantothenoylcysteine decarboxylase / phosphopantothenate---cysteine ligase: CPHO_05725.
4. Pantetheine 4'-phosphate => Dephospho-CoA. ATP + Pantetheine 4'-phosphate <=> Diphosphate + Dephospho-CoA (R03035, EC 2.7.7.3). Catalysed by pantetheine-phosphate adenylyltransferase: CPHO_06600.
5. Dephospho-CoA => CoA. ATP + Dephospho-CoA <=> ADP + CoA (R00130, EC 2.7.1.24). Catalysed by dephospho-CoA kinase: CPHO_06525.

## Reaction sequence 4
1. Pimeloyl-[acyl-carrier protein] => 8-Amino-7-oxononanoate. Pimeloyl-[acyl-carrier protein] + L-Alanine <=> 8-Amino-7-oxononanoate + Acyl-carrier protein + CO2 (R10124, EC 2.3.1.47). Catalysed by 8-amino-7-oxononanoate synthase: CPHO_10675.
2. New starting compound: Pimeloyl-CoA => 8-Amino-7-oxononanoate. Pimeloyl-CoA + L-Alanine <=> 8-Amino-7-oxononanoate + CoA + CO2 (R03210, EC 2.3.1.47). Catalysed by 8-amino-7-oxononanoate synthase: CPHO_10675.
3. 8-Amino-7-oxononanoate => 7,8-Diaminononanoate. S-Adenosyl-L-methionine + 8-Amino-7-oxononanoate <=> S-Adenosyl-4-methylthio-2-oxobutanoate + 7,8-Diaminononanoate (R03231, EC 2.6.1.62). Catalysed by adenosylmethionine---8-amino-7-oxononanoate aminotransferase: CPHO_02905.
4. 7,8-Diaminononanoate => Dethiobiotin. ATP + 7,8-Diaminononanoate + CO2 <=> ADP + Orthophosphate + Dethiobiotin (R03182, EC 6.3.3.3). Catalysed by dethiobiotin synthetase: CPHO_02910.
5. Dethiobiotin => Biotin. Dethiobiotin + Sulfur donor + 2 S-Adenosyl-L-methionine + 2 e- + 2 H+ <=> Biotin + 2 L-Methionine + 2 5'-Deoxyadenosine (R01078, EC 2.8.1.6). Catalysed by biotin synthase: CPHO_00255.

## Reaction sequence 5
1. IMP => N6-(1,2-Dicarboxyethyl)-AMP. GTP + IMP + L-Aspartate <=> GDP + Orthophosphate + N6-(1,2-Dicarboxyethyl)-AMP (R01135, EC 6.3.4.4). Catalysed by adenylosuccinate synthase: CPHO_10975.
2. N6-(1,2-Dicarboxyethyl)-AMP => AMP. N6-(1,2-Dicarboxyethyl)-AMP <=> Fumarate + AMP (R01083, EC 4.3.2.2). Catalysed by adenylosuccinate lyase: CPHO_02350.
3. AMP => ADP. ATP + AMP <=> 2 ADP (R00127, EC 2.7.4.3). Catalysed by adenylate kinase: CPHO_10325.
4. ADP => ATP. ATP + NDP <=> ADP + Nucleoside triphosphate (R00331, EC 2.7.4.6). Catalysed by nucleoside-diphosphate kinase: CPHO_03225.

## Reaction sequence 6
1. Tetrahydrofolate => 5,10-Methylenetetrahydrofolate. 5,10-Methylenetetrahydrofolate + Glycine + H2O <=> Tetrahydrofolate + L-Serine (R00945, EC 2.1.2.1). Catalysed by glycine hydroxymethyltransferase: CPHO_08110.
2. 5,10-Methylenetetrahydrofolate <=> 5,10-Methenyltetrahydrofolate. 5,10-Methylenetetrahydrofolate + NADP+ <=> 5,10-Methenyltetrahydrofolate + NADPH (R01220, EC 1.5.1.5). Catalysed by methylenetetrahydrofolate dehydrogenase (NADP+) / methenyltetrahydrofolate cyclohydrolase: CPHO_09990.
3. 5,10-Methenyltetrahydrofolate <=> 10-Formyltetrahydrofolate. 5,10-Methenyltetrahydrofolate + H2O <=> 10-Formyltetrahydrofolate + H+ (R01655, EC 3.5.4.9). Catalysed by methylenetetrahydrofolate dehydrogenase (NADP+) / methenyltetrahydrofolate cyclohydrolase: CPHO_09990.
4. 10-Formyltetrahydrofolate => Tetrahydrofolate. Tetrahydrofolate + Formate + ATP <=> ADP + Orthophosphate + 10-Formyltetrahydrofolate (R00943, EC 6.3.4.3). Catalysed by formate--tetrahydrofolate ligase: CPHO_06060.

## Reaction sequence 7
1. Octanoyl-[acp] => [Lipoyl-carrier protein E2]-N6-octanoyl-L-lysine. Octanoyl-[acp] + Lipoyl-carrier protein E2 <=> [Lipoyl-carrier protein E2]-N6-octanoyl-L-lysine + Acyl-carrier protein (R12427, EC 2.3.1.181). Catalysed by lipoyl(octanoyl) transferase: CPHO_04015.
2. [Lipoyl-carrier protein E2]-N6-octanoyl-L-lysine => Enzyme N6-(dihydrolipoyl)lysine. [Lipoyl-carrier protein E2]-N6-octanoyl-L-lysine + [Fe-S] cluster scaffold protein carrying a [4Fe-4S]2+ cluster + 2 S-Adenosyl-L-methionine + 2 Reduced [2Fe-2S] ferredoxin + 8 H+ <=> Enzyme N6-(dihydrolipoyl)lysine + [Fe-S] cluster scaffold protein + 2 Hydrogen sulfide + 4 Fe2+ + 2 L-Methionine + 2 5'-Deoxyadenosine + 2 Oxidized [2Fe-2S] ferredoxin (R12423, EC 2.8.1.8). Catalysed by lipoyl synthase: CPHO_04010.
3. From the substrate of step 1: Octanoyl-[acp] => [Glycine cleavage system H]-N6-octanoyl-L-lysine. Octanoyl-[acp] + Glycine cleavage system H <=> [Glycine cleavage system H]-N6-octanoyl-L-lysine + Acyl-carrier protein (R12428, EC 2.3.1.181). Catalysed by lipoyl(octanoyl) transferase: CPHO_04015.
4. [Glycine cleavage system H]-N6-octanoyl-L-lysine => Dihydrolipoylprotein. [Glycine cleavage system H]-N6-octanoyl-L-lysine + [Fe-S] cluster scaffold protein carrying a [4Fe-4S]2+ cluster + 2 S-Adenosyl-L-methionine + 2 Reduced [2Fe-2S] ferredoxin + 8 H+ <=> Dihydrolipoylprotein + [Fe-S] cluster scaffold protein + 2 Hydrogen sulfide + 4 Fe2+ + 2 L-Methionine + 2 5'-Deoxyadenosine + 2 Oxidized [2Fe-2S] ferredoxin (R12424, EC 2.8.1.8). Catalysed by lipoyl synthase: CPHO_04010.

## Reaction sequence 8 (genes listed for only part of it)
1. L-Glutamate => L-Glutamyl-tRNA(Glu). tRNA(Glu) + L-Glutamate + ATP <=> L-Glutamyl-tRNA(Glu) + Diphosphate + AMP (R05578, EC 6.1.1.17). Catalysed by glutamyl-tRNA synthetase: CPHO_00920, CPHO_06890.
2. L-Glutamyl-tRNA(Glu) => (S)-4-Amino-5-oxopentanoate. Reaction R04109 (CPHO_01645), as in step 1 of reaction sequence 1.
3. (S)-4-Amino-5-oxopentanoate => 5-Aminolevulinate. Reaction R02272 (CPHO_01700), as in step 2 of reaction sequence 1.
4. 5-Aminolevulinate => Porphobilinogen. Reaction R00036 (CPHO_01660), as in step 3 of reaction sequence 1.
5. Porphobilinogen => Hydroxymethylbilane. Reaction R00084 (CPHO_01650), as in step 4 of reaction sequence 1.
6. Hydroxymethylbilane => Uroporphyrinogen III. Reaction R03165 (CPHO_01655), as in step 5 of reaction sequence 1.
7. Uroporphyrinogen III => Coproporphyrinogen III. Reaction R03197 (CPHO_01675), as in step 6 of reaction sequence 1.
8. Coproporphyrinogen III => Protoporphyrinogen IX. Reaction R03220 or R06895. No gene is listed for this step.
9. Protoporphyrinogen IX => Protoporphyrin. Protoporphyrinogen IX + 3 Oxygen <=> Protoporphyrin + 3 Hydrogen peroxide (R03222, EC 1.3.3.4). Catalysed by protoporphyrinogen/coproporphyrinogen III oxidase: CPHO_01680.
10. Protoporphyrin => Heme. Protoporphyrin + Fe2+ <=> Heme + 2 H+ (R00310, EC 4.98.1.1). Catalysed by protoporphyrin/coproporphyrin ferrochelatase: CPHO_05965.

## Reaction sequence 9 (genes listed for only part of it)
1. GTP => 2,5-Diamino-6-(5-phospho-D-ribosylamino)pyrimidin-4(3H)-one. GTP + 4 H2O <=> Formate + 2,5-Diamino-6-(5-phospho-D-ribosylamino)pyrimidin-4(3H)-one + 2 Orthophosphate (R00425, EC 3.5.4.25). Catalysed by 3,4-dihydroxy 2-butanone 4-phosphate synthase / GTP cyclohydrolase II: CPHO_05775.
2. 2,5-Diamino-6-(5-phospho-D-ribosylamino)pyrimidin-4(3H)-one => 5-Amino-6-(5'-phosphoribosylamino)uracil. 2,5-Diamino-6-(5-phospho-D-ribosylamino)pyrimidin-4(3H)-one + H2O <=> 5-Amino-6-(5'-phosphoribosylamino)uracil + Ammonia (R03459, EC 3.5.4.26). Catalysed by diaminohydroxyphosphoribosylaminopyrimidine deaminase / 5-amino-6-(5-phosphoribosylamino)uracil reductase: CPHO_05765.
3. 5-Amino-6-(5'-phosphoribosylamino)uracil => 5-Amino-6-(5'-phospho-D-ribitylamino)uracil. 5-Amino-6-(5'-phospho-D-ribitylamino)uracil + NADP+ <=> 5-Amino-6-(5'-phosphoribosylamino)uracil + NADPH + H+ (R03458, EC 1.1.1.193). Catalysed by diaminohydroxyphosphoribosylaminopyrimidine deaminase / 5-amino-6-(5-phosphoribosylamino)uracil reductase: CPHO_05765.
4. 5-Amino-6-(5'-phospho-D-ribitylamino)uracil => 5-Amino-6-(1-D-ribitylamino)uracil. Reaction R07280. No gene is listed for this step.
5. New starting compound: D-Ribulose 5-phosphate => L-3,4-Dihydroxybutan-2-one 4-phosphate. D-Ribulose 5-phosphate <=> L-3,4-Dihydroxybutan-2-one 4-phosphate + Formate (R07281, EC 4.1.99.12). Catalysed by 3,4-dihydroxy 2-butanone 4-phosphate synthase / GTP cyclohydrolase II: CPHO_05775.
6. 5-Amino-6-(1-D-ribitylamino)uracil + L-3,4-Dihydroxybutan-2-one 4-phosphate => 6,7-Dimethyl-8-(D-ribityl)lumazine. 5-Amino-6-(1-D-ribitylamino)uracil + L-3,4-Dihydroxybutan-2-one 4-phosphate <=> 6,7-Dimethyl-8-(D-ribityl)lumazine + 2 H2O + Orthophosphate (R04457, EC 2.5.1.78). Catalysed by 6,7-dimethyl-8-ribityllumazine synthase: CPHO_05780.
7. 6,7-Dimethyl-8-(D-ribityl)lumazine => Riboflavin. 2 6,7-Dimethyl-8-(D-ribityl)lumazine <=> Riboflavin + 5-Amino-6-(1-D-ribitylamino)uracil (R00066, EC 2.5.1.9). Catalysed by riboflavin synthase: CPHO_05770.
8. Riboflavin => FMN. ATP + Riboflavin <=> ADP + FMN (R00549, EC 2.7.1.26). Catalysed by riboflavin kinase / FMN adenylyltransferase: CPHO_04945.
9. FMN => FAD. ATP + FMN <=> Diphosphate + FAD (R00161, EC 2.7.7.2). Catalysed by riboflavin kinase / FMN adenylyltransferase: CPHO_04945.

## Reaction sequence 10 (genes listed for only part of it)
1. Chorismate <=> Isochorismate. Reaction R01717. No gene is listed for this step.
2. Isochorismate => 2-Succinyl-5-enolpyruvyl-6-hydroxy-3-cyclohexene-1-carboxylate. Isochorismate + 2-Oxoglutarate <=> 2-Succinyl-5-enolpyruvyl-6-hydroxy-3-cyclohexene-1-carboxylate + CO2 (R08165, EC 2.2.1.9). Catalysed by 2-succinyl-5-enolpyruvyl-6-hydroxy-3-cyclohexene-1-carboxylate synthase: CPHO_01800.
3. 2-Succinyl-5-enolpyruvyl-6-hydroxy-3-cyclohexene-1-carboxylate => (1R,6R)-6-Hydroxy-2-succinylcyclohexa-2,4-diene-1-carboxylate. Reaction R08166. No gene is listed for this step.
4. (1R,6R)-6-Hydroxy-2-succinylcyclohexa-2,4-diene-1-carboxylate => 2-Succinylbenzoate. 2-Succinylbenzoate + H2O <=> (1R,6R)-6-Hydroxy-2-succinylcyclohexa-2,4-diene-1-carboxylate (R04031, EC 4.2.1.113). Catalysed by o-succinylbenzoate synthase: CPHO_01785.
5. 2-Succinylbenzoate => 2-Succinylbenzoyl-CoA. ATP + 2-Succinylbenzoate + CoA <=> AMP + Diphosphate + 2-Succinylbenzoyl-CoA (R04030, EC 6.2.1.26). Catalysed by o-succinylbenzoate---CoA ligase: CPHO_01775.
6. 2-Succinylbenzoyl-CoA => 1,4-Dihydroxy-2-naphthoyl-CoA. 2-Succinylbenzoyl-CoA <=> 1,4-Dihydroxy-2-naphthoyl-CoA + H2O (R07263, EC 4.1.3.36). Catalysed by naphthoate synthase: CPHO_01780.
7. 1,4-Dihydroxy-2-naphthoyl-CoA => 1,4-Dihydroxy-2-naphthoate. 1,4-Dihydroxy-2-naphthoyl-CoA + H2O <=> 1,4-Dihydroxy-2-naphthoate + CoA (R07262, EC 3.1.2.28). Catalysed by 1,4-dihydroxy-2-naphthoyl-CoA hydrolase: CPHO_06205.
8. 1,4-Dihydroxy-2-naphthoate + all-trans-Polyprenyl diphosphate => Demethylmenaquinol. all-trans-Polyprenyl diphosphate + 1,4-Dihydroxy-2-naphthoate <=> Demethylmenaquinol + Diphosphate + CO2 (R10757, EC 2.5.1.74). Catalysed by 1,4-dihydroxy-2-naphthoate polyprenyltransferase: CPHO_01745.
9. Demethylmenaquinol => Menaquinol. Demethylmenaquinol + S-Adenosyl-L-methionine <=> Menaquinol + S-Adenosyl-L-homocysteine (R09736, EC 2.1.1.163). Catalysed by demethylmenaquinone methyltransferase / 2-methoxy-6-polyprenyl-1,4-benzoquinol methylase: CPHO_01815.

## Reaction sequence 11
1. L-Glutamine => Carbamoyl phosphate. 2 ATP + L-Glutamine + HCO3- + H2O <=> 2 ADP + Orthophosphate + L-Glutamate + Carbamoyl phosphate (R00575, EC 6.3.5.5). Catalysed by carbamoyl-phosphate synthase large subunit: carB (CPHO_05700); carbamoyl-phosphate synthase small subunit: CPHO_05695.
2. Carbamoyl phosphate => N-Carbamoyl-L-aspartate. Carbamoyl phosphate + L-Aspartate <=> Orthophosphate + N-Carbamoyl-L-aspartate (R01397, EC 2.1.3.2). Catalysed by aspartate carbamoyltransferase catalytic subunit: CPHO_05685.
3. N-Carbamoyl-L-aspartate => (S)-Dihydroorotate. (S)-Dihydroorotate + H2O <=> N-Carbamoyl-L-aspartate (R01993, EC 3.5.2.3). Catalysed by dihydroorotase: pyrC (CPHO_05690).
4. (S)-Dihydroorotate => Orotate. (S)-Dihydroorotate + Quinone <=> Orotate + Hydroquinone (R01868, EC 1.3.5.2). Catalysed by dihydroorotate dehydrogenase: CPHO_06010.
5. Orotate + 5-Phospho-alpha-D-ribose 1-diphosphate => Orotidine 5'-phosphate. Orotidine 5'-phosphate + Diphosphate <=> Orotate + 5-Phospho-alpha-D-ribose 1-diphosphate (R01870, EC 2.4.2.10). Catalysed by orotate phosphoribosyltransferase: CPHO_11005.
6. Orotidine 5'-phosphate => UMP. Orotidine 5'-phosphate <=> UMP + CO2 (R00965, EC 4.1.1.23). Catalysed by orotidine-5'-phosphate decarboxylase: CPHO_05705.

## Reaction sequence 12 (genes listed for only part of it)
1. Sulfur-carrier protein => Adenylyl-[sulfur-carrier protein]. Reaction R07459. No gene is listed for this step.
2. Adenylyl-[sulfur-carrier protein] => Thiocarboxy-[sulfur-carrier protein]. Reaction R07461. No gene is listed for this step.
3. New starting compound: Glycine => Iminoglycine. Glycine + Oxygen <=> Iminoglycine + Hydrogen peroxide (R07463, EC 1.4.3.19). Catalysed by glycine oxidase: CPHO_04720.
4. 1-Deoxy-D-xylulose 5-phosphate + Iminoglycine + Thiocarboxy-[sulfur-carrier protein] => 2-[(2R,5Z)-2-Carboxy-4-methylthiazol-5(2H)-ylidene]ethyl phosphate. 1-Deoxy-D-xylulose 5-phosphate + Iminoglycine + Thiocarboxy-[sulfur-carrier protein] <=> 2-[(2R,5Z)-2-Carboxy-4-methylthiazol-5(2H)-ylidene]ethyl phosphate + Sulfur-carrier protein + 2 H2O (R10247, EC 2.8.1.10). Catalysed by thiazole synthase: CPHO_04710.
5. 2-[(2R,5Z)-2-Carboxy-4-methylthiazol-5(2H)-ylidene]ethyl phosphate => 2-(2-Carboxy-4-methylthiazol-5-yl)ethyl phosphate. Reaction R09977. No gene is listed for this step.
6. New starting compound: Aminoimidazole ribotide => 4-Amino-2-methyl-5-(phosphooxymethyl)pyrimidine. Aminoimidazole ribotide + S-Adenosyl-L-methionine <=> 4-Amino-2-methyl-5-(phosphooxymethyl)pyrimidine + 5'-Deoxyadenosine + L-Methionine + Formate + CO (R03472, EC 4.1.99.17). Catalysed by phosphomethylpyrimidine synthase: CPHO_01410.
7. 4-Amino-2-methyl-5-(phosphooxymethyl)pyrimidine => 4-Amino-5-hydroxymethyl-2-methylpyrimidine diphosphate. ATP + 4-Amino-2-methyl-5-(phosphooxymethyl)pyrimidine <=> ADP + 4-Amino-5-hydroxymethyl-2-methylpyrimidine diphosphate (R04509, EC 2.7.4.7). Catalysed by hydroxymethylpyrimidine/phosphomethylpyrimidine kinase: CPHO_06185.
8. 4-Amino-5-hydroxymethyl-2-methylpyrimidine diphosphate + 2-(2-Carboxy-4-methylthiazol-5-yl)ethyl phosphate => Thiamin monophosphate. 4-Amino-5-hydroxymethyl-2-methylpyrimidine diphosphate + 2-(2-Carboxy-4-methylthiazol-5-yl)ethyl phosphate <=> Thiamin monophosphate + Diphosphate + CO2 (R10712, EC 2.5.1.3). Catalysed by thiamine-phosphate pyrophosphorylase: CPHO_04725.
9. Thiamin monophosphate => Thiamin diphosphate. ATP + Thiamin monophosphate <=> ADP + Thiamin diphosphate (R00617, EC 2.7.4.16). Catalysed by thiamine-monophosphate kinase: CPHO_06630.

## Reaction sequence 13 (genes listed for only part of it)
1. GTP => (8S)-3',8-Cyclo-7,8-dihydroguanosine 5'-triphosphate. GTP + S-Adenosyl-L-methionine + Reduced acceptor <=> (8S)-3',8-Cyclo-7,8-dihydroguanosine 5'-triphosphate + 5'-Deoxyadenosine + L-Methionine + Acceptor (R09394, EC 4.1.99.22). Catalysed by GTP 3',8-cyclase: CPHO_07565.
2. (8S)-3',8-Cyclo-7,8-dihydroguanosine 5'-triphosphate => Precursor Z. (8S)-3',8-Cyclo-7,8-dihydroguanosine 5'-triphosphate + H2O <=> Precursor Z + Diphosphate (R11372, EC 4.6.1.17). Catalysed by cyclic pyranopterin monophosphate synthase: CPHO_07575.
3. Precursor Z => Molybdopterin. Precursor Z + 2 Thiocarboxy-[sulfur-carrier protein] <=> Molybdopterin + 2 Sulfur-carrier protein (R09395, EC 2.8.1.12). Catalysed by molybdopterin synthase catalytic subunit: CPHO_00735.
4. Molybdopterin => Adenylated molybdopterin. Reaction R09726. No gene is listed for this step.
5. Adenylated molybdopterin => Molybdoenzyme molybdenum cofactor. Adenylated molybdopterin + Molybdate <=> Molybdoenzyme molybdenum cofactor + AMP + H2O (R09735, EC 2.10.1.1). Catalysed by molybdopterin molybdotransferase: CPHO_00745, CPHO_07570, CPHO_08760.

## Reaction sequence 14 (genes listed for only part of it)
1. UMP <=> UDP. ATP + UMP <=> ADP + UDP (R00158, EC 2.7.4.22). Catalysed by uridylate kinase: pyrH (CPHO_04790).
2. UDP <=> UTP. ATP + UDP <=> ADP + UTP (R00156, EC 2.7.4.6). Catalysed by nucleoside-diphosphate kinase: CPHO_03225.
3. UTP => CTP. Reaction R00571 or R00573. No gene is listed for this step.
4. CTP <=> CDP. ATP + CDP <=> ADP + CTP (R00570, EC 2.7.4.6). Catalysed by nucleoside-diphosphate kinase: CPHO_03225.

## Reaction sequence 15 (genes listed for only part of it)
1. L-Valine <=> 3-Methyl-2-oxobutanoic acid. L-Valine + 2-Oxoglutarate <=> 3-Methyl-2-oxobutanoic acid + L-Glutamate (R01214, EC 2.6.1.42). Catalysed by branched-chain amino acid aminotransferase: CPHO_04060.
2. 3-Methyl-2-oxobutanoic acid => 2-Dehydropantoate. 5,10-Methylenetetrahydrofolate + 3-Methyl-2-oxobutanoic acid + H2O <=> Tetrahydrofolate + 2-Dehydropantoate (R01226, EC 2.1.2.11). Catalysed by 3-methyl-2-oxobutanoate hydroxymethyltransferase: CPHO_08940.
3. 2-Dehydropantoate => (R)-Pantoate. Reaction R02472. No gene is listed for this step.
4. New starting compound: L-Aspartate => beta-Alanine. Reaction R00489. No gene is listed for this step.
5. (R)-Pantoate + beta-Alanine => Pantothenate. ATP + (R)-Pantoate + beta-Alanine <=> AMP + Diphosphate + Pantothenate (R02473, EC 6.3.2.1). Catalysed by pantoate--beta-alanine ligase: CPHO_08960, CPHO_10680.

## Further reactions
* Uroporphyrinogen III => Precorrin 2. 2 S-Adenosyl-L-methionine + Uroporphyrinogen III <=> 2 S-Adenosyl-L-homocysteine + Precorrin 2 (R03194, EC 2.1.1.107). Catalysed by uroporphyrinogen III methyltransferase / synthase: CPHO_01655.
* Precorrin 3A => Precorrin 3B. Precorrin 3A + Oxygen + NADH + H+ <=> Precorrin 3B + NAD+ + H2O (R05217, EC 1.14.13.83). Catalysed by precorrin-3B synthase: CPHO_06140.
* 3-Ketoglutaryl-[acp] methyl ester => 3-Hydroxyglutaryl-[acp] methyl ester. 3-Ketoglutaryl-[acp] methyl ester + NADPH + H+ <=> 3-Hydroxyglutaryl-[acp] methyl ester + NADP+ (R10116, EC 1.1.1.100). Catalysed by 3-oxoacyl-[acyl-carrier protein] reductase: fabG (CPHO_00410).
* 3-Ketopimeloyl-[acp] methyl ester => 3-Hydroxypimeloyl-[acp] methyl ester. 3-Ketopimeloyl-[acp] methyl ester + NADPH + H+ <=> 3-Hydroxypimeloyl-[acp] methyl ester + NADP+ (R10120, EC 1.1.1.100). Catalysed by 3-oxoacyl-[acyl-carrier protein] reductase: fabG.
* 2-Methoxy-6-all-trans-polyprenyl-1,4-benzoquinol => 5-Methoxy-2-methyl-3-(all-trans-polyprenyl)benzene-1,4-diol. S-Adenosyl-L-methionine + 2-Methoxy-6-all-trans-polyprenyl-1,4-benzoquinol <=> S-Adenosyl-L-homocysteine + 5-Methoxy-2-methyl-3-(all-trans-polyprenyl)benzene-1,4-diol (R09737, EC 2.1.1.201). Catalysed by demethylmenaquinone methyltransferase / 2-methoxy-6-polyprenyl-1,4-benzoquinol methylase: CPHO_01815.
* Dimethylbenzimidazole => N1-(5-Phospho-alpha-D-ribosyl)-5,6-dimethylbenzimidazole. Nicotinate D-ribonucleotide + Dimethylbenzimidazole <=> Nicotinate + N1-(5-Phospho-alpha-D-ribosyl)-5,6-dimethylbenzimidazole + H+ (R04148, EC 2.4.2.21). Catalysed by nicotinate-nucleotide--dimethylbenzimidazole phosphoribosyltransferase: CPHO_04065.
* N1-(5-Phospho-alpha-D-ribosyl)-5,6-dimethylbenzimidazole => alpha-Ribazole. N1-(5-Phospho-alpha-D-ribosyl)-5,6-dimethylbenzimidazole + H2O <=> alpha-Ribazole + Orthophosphate (R04594, EC 3.1.3.73). Catalysed by ribonuclease H / adenosylcobalamin/alpha-ribazole phosphatase: CPHO_03805.
* Nicotinate D-ribonucleotide => Deamino-NAD+. ATP + Nicotinate D-ribonucleotide <=> Diphosphate + Deamino-NAD+ (R03005, EC 2.7.7.18). Catalysed by nicotinate-nucleotide adenylyltransferase: CPHO_03325.
* Deamino-NAD+ => NAD+. ATP + Deamino-NAD+ + Ammonia <=> AMP + Diphosphate + NAD+ (R00189, EC 6.3.1.5). Catalysed by NAD+ synthase: CPHO_02740.
* D-Fructose 6-phosphate => D-Mannose 6-phosphate. D-Mannose 6-phosphate <=> D-Fructose 6-phosphate (R00772, EC 5.3.1.8). Catalysed by mannose-6-phosphate isomerase: CPHO_09585.
* D-Mannose 1-phosphate => GDP-mannose. GTP + D-Mannose 1-phosphate <=> Diphosphate + GDP-mannose (R00885, EC 2.7.7.13). Catalysed by mannose-1-phosphate guanylyltransferase: CPHO_09625.
* D-Glucose 1-phosphate => UDP-glucose. UTP + D-Glucose 1-phosphate <=> Diphosphate + UDP-glucose (R00289, EC 2.7.7.9). Catalysed by UTP--glucose-1-phosphate uridylyltransferase: CPHO_08765.
* UDP-glucose => UDP-glucuronate. UDP-glucose + H2O + 2 NAD+ <=> UDP-glucuronate + 2 NADH + 2 H+ (R00286, EC 1.1.1.22). Catalysed by UDPglucose 6-dehydrogenase: CPHO_11190.
* 2-Oxo-3-hydroxy-4-phosphobutanoate <=> O-Phospho-4-hydroxy-L-threonine. O-Phospho-4-hydroxy-L-threonine + 2-Oxoglutarate <=> 2-Oxo-3-hydroxy-4-phosphobutanoate + L-Glutamate (R05085, EC 2.6.1.52). Catalysed by phosphoserine aminotransferase: CPHO_09185.
* Pimelate => Pimeloyl-CoA. ATP + Pimelate + CoA <=> AMP + Diphosphate + Pimeloyl-CoA (R03209, EC 6.2.1.14). Catalysed by 6-carboxyhexanoate--CoA ligase: CPHO_10675.
* 8-Amino-7-(carboxyamino)nonanoate => Dethiobiotin. 8-Amino-7-(carboxyamino)nonanoate + ATP <=> Dethiobiotin + ADP + Orthophosphate (R12934, EC 6.3.3.3). Catalysed by dethiobiotin synthetase: CPHO_02910.
* D-Ribose 5-phosphate + D-Glyceraldehyde 3-phosphate + L-Glutamine => Pyridoxal phosphate. D-Ribose 5-phosphate + D-Glyceraldehyde 3-phosphate + L-Glutamine <=> Pyridoxal phosphate + L-Glutamate + 3 H2O + Orthophosphate (R10089, EC 4.3.3.6). Catalysed by pyridoxal 5'-phosphate synthase pdxS subunit: CPHO_09945; pyridoxal 5'-phosphate synthase pdxT subunit: CPHO_09940.
* Chorismate => 4-Amino-4-deoxychorismate. Chorismate + L-Glutamine <=> 4-Amino-4-deoxychorismate + L-Glutamate (R01716, EC 2.6.1.85). Catalysed by para-aminobenzoate synthetase: CPHO_08105.
* 4-Amino-4-deoxychorismate => 4-Aminobenzoate. 4-Amino-4-deoxychorismate <=> 4-Aminobenzoate + Pyruvate (R05553, EC 4.1.3.38). Catalysed by 4-amino-4-deoxychorismate lyase: CPHO_02480.
* Heme => Heme O. Heme + H2O + trans,trans-Farnesyl diphosphate <=> Heme O + Diphosphate (R07411, EC 2.5.1.141). Catalysed by heme o synthase: CPHO_05855.
* Heme O => Heme A. Heme O + H2O + 2 Acceptor <=> Heme A + 2 Reduced acceptor (R07412, EC 1.17.99.9). Catalysed by heme a synthase: CPHO_05865.
* GTP => 7,8-Dihydroneopterin 3'-triphosphate. GTP + H2O <=> 7,8-Dihydroneopterin 3'-triphosphate + Formate (R00424, EC 3.5.4.16). Catalysed by GTP cyclohydrolase IA: CPHO_10715.
* 4-Methyl-5-(2-phosphooxyethyl)thiazole + 4-Amino-5-hydroxymethyl-2-methylpyrimidine diphosphate => Thiamin monophosphate. 4-Amino-5-hydroxymethyl-2-methylpyrimidine diphosphate + 4-Methyl-5-(2-phosphooxyethyl)thiazole <=> Diphosphate + Thiamin monophosphate (R03223, EC 2.5.1.3). Catalysed by thiamine-phosphate pyrophosphorylase: CPHO_04725.
* NAD+ => NADP+. ATP + NAD+ <=> ADP + NADP+ (R00104, EC 2.7.1.23). Catalysed by NAD+ kinase: CPHO_06355.
* Dihydrofolate <=> Folate. Dihydrofolate + NAD+ <=> Folate + NADH + H+ (R02235, EC 1.5.1.3). Catalysed by dihydrofolate reductase: CPHO_09100.
* Folate => Tetrahydrofolate. Tetrahydrofolate + 2 NAD+ <=> Folate + 2 NADH + 2 H+ (R00937, EC 1.5.1.3). Catalysed by dihydrofolate reductase: CPHO_09100.
* Tetrahydrofolate <=> THF-L-glutamate. ATP + Tetrahydrofolate + L-Glutamate <=> ADP + Orthophosphate + THF-L-glutamate (R00942, EC 6.3.2.17). Catalysed by dihydrofolate synthase / folylpolyglutamate synthase: CPHO_03210.
* Folate => Tetrahydrofolate. Tetrahydrofolate + 2 NADP+ <=> Folate + 2 NADPH + 2 H+ (R00940, EC 1.5.1.3). Catalysed by dihydrofolate reductase: CPHO_09100.
* Dihydrofolate <=> Folate. Dihydrofolate + NADP+ <=> Folate + NADPH + H+ (R02236, EC 1.5.1.3). Catalysed by dihydrofolate reductase: CPHO_09100.
* 4-Amino-5-hydroxymethyl-2-methylpyrimidine => 4-Amino-2-methyl-5-(phosphooxymethyl)pyrimidine. ATP + 4-Amino-5-hydroxymethyl-2-methylpyrimidine <=> ADP + 4-Amino-2-methyl-5-(phosphooxymethyl)pyrimidine (R03471, EC 2.7.1.49). Catalysed by hydroxymethylpyrimidine/phosphomethylpyrimidine kinase: CPHO_06185.
* Enzyme N6-(dihydrolipoyl)lysine <=> Enzyme N6-(lipoyl)lysine. Enzyme N6-(dihydrolipoyl)lysine + NAD+ <=> Enzyme N6-(lipoyl)lysine + NADH + H+ (R07618, EC 1.8.1.4). Catalysed by dihydrolipoyl dehydrogenase: CPHO_01305.
* Pyridoxal <=> Pyridoxal phosphate. ATP + Pyridoxal <=> ADP + Pyridoxal phosphate (R00174, EC 2.7.1.35). Catalysed by pyridoxine kinase: CPHO_03520.
* L-Methionine => S-Adenosyl-L-methionine. Orthophosphate + Diphosphate + S-Adenosyl-L-methionine <=> ATP + L-Methionine + H2O (R00177, EC 2.5.1.6). Catalysed by S-adenosylmethionine synthetase: CPHO_05730.
* Nicotinamide => Nicotinate. Nicotinamide + H2O <=> Nicotinate + Ammonia (R01268, EC 3.5.1.19). Catalysed by nicotinamidase/pyrazinamidase: CPHO_02995.
* Nicotinate => Nicotinate D-ribonucleotide. Nicotinate D-ribonucleotide + Diphosphate + ADP + Orthophosphate <=> Nicotinate + 5-Phospho-alpha-D-ribose 1-diphosphate + ATP + H2O + H+ (R01724, EC 6.3.4.21). Catalysed by nicotinate phosphoribosyltransferase: CPHO_02790.
* Pyridoxine <=> Pyridoxine phosphate. ATP + Pyridoxine <=> ADP + Pyridoxine phosphate (R01909, EC 2.7.1.35). Catalysed by pyridoxine kinase: CPHO_03520.
* L-Cysteine => [Enzyme]-S-sulfanylcysteine. [Enzyme]-cysteine + L-Cysteine <=> [Enzyme]-S-sulfanylcysteine + L-Alanine (R07460, EC 2.8.1.7). Catalysed by cysteine desulfurase: CPHO_07420.
* 7,8-Dihydrobiopterin => Tetrahydrobiopterin. Tetrahydrobiopterin + NADP+ <=> 7,8-Dihydrobiopterin + NADPH + H+ (R11765, EC 1.5.1.3). Catalysed by dihydrofolate reductase: CPHO_09100.
* THF-polyglutamate <=> THF-polyglutamate. ATP + THF-polyglutamate(n) + L-Glutamate <=> ADP + Orthophosphate + THF-polyglutamate(n+1) (R04241, EC 6.3.2.17). Catalysed by dihydrofolate synthase / folylpolyglutamate synthase: CPHO_03210.

The pathway described above: Biosynthesis of cofactors - Corynebacterium phocae
KEGG pathway cpho01240
Class: Pathway map

## Modules complete in this genome
* Tetrahydrofolate biosynthesis, GTP => THF (M00126)
* Adenine ribonucleotide biosynthesis, IMP => ADP,ATP (M00049)
* C1-unit interconversion, prokaryotes (M00140)
* Coenzyme A biosynthesis, pantothenate => CoA (M00120)
* Biotin biosynthesis, pimeloyl-ACP/CoA => biotin (M00123)
* Biotin biosynthesis, BioW pathway, pimelate => pimeloyl-CoA => biotin (M00577)
* Lipoic acid biosynthesis, plants and bacteria, octanoyl-ACP => dihydrolipoyl-E2/H (M00881)
* Heme biosynthesis, bacteria, glutamyl-tRNA => coproporphyrin III => heme (M00926)
* Pyridoxal phosphate biosynthesis, R5P + glyceraldehyde-3P + glutamine => pyridoxal-P (M00916)
